Glycine and Serine Metabolism in Salmonella enterica subsp. enterica serovar Typhimurium str. LT2
Subsystem of Published model iRR1083, a genome-scale metabolic model of Salmonella enterica subsp. enterica serovar Typhimurium str. LT2. It holds 6 reactions and 9 genes.
The model file names no subsystems; reactions are grouped by the subsystem or pathway that their identifiers have in BiGG, VMH, KEGG or MetaCyc, so a group may be only a fragment of its pathway.

1. phosphoglycerate dehydrogenase (PGCD), EC 1.1.1.95
   3 Phospho D glycerate + Nicotinamide adenine dinucleotide -> 3 Phosphohydroxypyruvate + H + Nicotinamide adenine dinucleotide reduced  (cytosol)
   Genes: serA [STM3062]

2. phosphoserine transaminase (PSERT), EC 2.6.1.52
   3 Phosphohydroxypyruvate + L Glutamate -> 2 Oxoglutarate + O Phospho L serine  (cytosol)
   Genes: serC [STM0977]

3. phosphoserine phosphatase L serine (PSP_L), EC 3.1.3.3
   H2O + O Phospho L serine -> Phosphate + L Serine  (cytosol)
   Genes: serB [STM4578]

4. L serine deaminase (SERD_L), EC 4.3.1.15, 4.3.1.17, 4.3.1.19
   L Serine -> Ammonium + Pyruvate  (cytosol)
   Genes: tdcG [STM3240] or STM2196 or sdaA [STM1826] or sdaB [STM2971]

5. D serine deaminase (SERD_D), EC 4.3.1.18
   D Serine -> Ammonium + Pyruvate  (cytosol)
   Genes: dsdA [STM3802]

6. L threonine dehydrogenase w AOBUTDs (THRD), EC 1.1.1.103
   Nicotinamide adenine dinucleotide + L Threonine -> L 2 Amino 3 oxobutanoate + H + Nicotinamide adenine dinucleotide reduced  (cytosol)
   Genes: tdh [STM3708]

Genes: serA, serC, serB, dsdA, tdcG, STM2196, sdaA, sdaB, tdh